One subsystem of 1108812.3 (emmamglass/ProbioticsAndWomensHealth), a genome-scale metabolic model of Mycobacterium longobardum: 9 reactions and 34 genes.
The model file names no subsystems; reactions are grouped by the subsystem or pathway that their identifiers have in BiGG, VMH, KEGG or MetaCyc, so a group may be only a fragment of its pathway.
Identifiers like mjd:JDM601_0194 are KEGG genes, often of other species, which seem to stand in for this genome's matching genes.

1. Chloroacetaldehyde:NAD+ oxidoreductase, EC 1.2.1.-, 1.2.1.3
   2-Chloroethanal + H2O + NAD ⇌ Chloroacetic acid + NADH + 2 H+  (cytosol)
   Genes: mjd:JDM601_0194 or mter:4434518_03495 or mhib:MHIB_27880 or rop:ROP_pROB01-04030 or mhib:MHIB_30020 or mter:4434518_02712 or mjd:JDM601_3478 or bxe:Bxe_A0172 or mrh:MycrhN_5826 or laj:A0128_15090

2. cis-1,3-Dichloropropene chlorohydrolase, EC 3.8.1.5
   cis-1,3-Dichloropropene + H2O ⇌ cis-3-Chloro-2-propene-1-ol + H+ + Cl-  (cytosol)
   Genes: mmin:MMIN_14740 or mmin:MMIN_04590 or rhoz:GXP67_10580

3. 1,2-Dichloroethane halidohydrolase, EC 3.8.1.5
   Dutch liquid + H2O ⇌ 2-Chloroethanol + H+ + Cl-  (cytosol)
   Genes: mmin:MMIN_14740 or mmin:MMIN_04590 or rhoz:GXP67_10580

4. trans-1,3-Dichloropropene chlorohydrolase, EC 3.8.1.5
   trans-1,3-Dichloropropene + H2O ⇌ trans-3-Chloro-2-propene-1-ol + H+ + Cl-  (cytosol)
   Genes: mmin:MMIN_14740 or mmin:MMIN_04590 or rhoz:GXP67_10580

5. cis-3-Chloro-2-propene-1-ol:NAD+ oxidoreductase, EC 1.1.1.1
   NAD + cis-3-Chloro-2-propene-1-ol ⇌ NADH + H+ + cis-3-Chloroallyl aldehyde  (cytosol)
   Genes: mthn:4412656_03991 or bpe:BP0777 or mter:4434518_00136 or mdx:BTO20_12475 or efd:EFD32_0104 or ara:Arad_2774 or mnv:MNVI_18740 or mgro:FZ046_02260 or bcb:BCB4264_A3507 or bts:Btus_1061 or mmi:MMAR_3163 or gom:D7316_00146 or paus:NCTC13651_01146 or rpb:RPB_1148 or mhib:MHIB_14250 or mhib:MHIB_30120

6. rxn06890, EC 1.2.1.3
   cis-3-Chloroallyl aldehyde + H2O → cis-3-Chloroacrylic acid + 3 H+  (cytosol)
   Genes: mjd:JDM601_0194 or mter:4434518_03495 or mhib:MHIB_27880 or rop:ROP_pROB01-04030 or mhib:MHIB_30020 or mter:4434518_02712 or mjd:JDM601_3478 or bxe:Bxe_A0172 or mrh:MycrhN_5826 or laj:A0128_15090

7. Reduced Ferredoxin:Acetylene Oxidoreductase (Atp-Hydrolysing), EC 1.18.6.1
   Ethyne + H2O + ATP + H+ + Reducedferredoxin ⇌ Ethylene + ADP + Phosphate + Oxidizedferredoxin  (cytosol)
   Genes: dku:Desku_2205 or chd:Calhy_2145

8. ethylene oxide hydrolase, EC 3.3.2.10
   1,2-Ethanediol → Ethylene oxide + H2O  (cytosol)
   Genes: sch:Sphch_3450 or tbh:Tbon_07320

9. Formaldehyde dehydrogenase, EC 1.2.1.46
   H2O + NAD + Formaldehyde ⇌ NADH + Formate + 2 H+  (cytosol)
   Genes: malk:MalAC0309_0109

Subsystem: Chloroalkane and chloroalkene degradation